CHCC6086 (Chrats-Melkonian/mi_cheese): Starch and sucrose metabolism
Organism: an organism or community that the file does not name
4 reactions and 5 genes.
The model file names no subsystems; reactions are grouped by the subsystem or pathway that their identifiers have in BiGG, VMH, KEGG or MetaCyc, so a group may be only a fragment of its pathway.

- ATP + H2O + Cellobiose => ADP + D-Glucose 6-phosphate + D-Glucose + H+ in the cytosol. Beta-glucoside kinase, encoded by CHCC6086_ID_19_239.
- H2O + Maltose 6'-phosphate => D-Glucose 6-phosphate + D-Glucose in the cytosol. Maltose 6  phosphate glucosidase (EC 3.2.1.122), no gene assigned.
- H2O + Maltose => 2 D-Glucose in the cytosol. Alpha glucosidase (EC 3.2.1.20), encoded by CHCC6086_ID_19_44 or CHCC6086_ID_19_47 or CHCC6086_ID_6_90.
- Maltose + Phosphate => D-Glucose + Beta D Glucose 1 phosphate in the cytosol. Maltose phosphorylase (EC 2.4.1.8), encoded by CHCC6086_ID_19_48.